702439.159 (emmamglass/Bacterial_Pathogens_GENRE_Database): Histidine metabolism
Organism: Prevotella nigrescens F0103
6 reactions and 5 genes.
The model file names no subsystems; reactions are grouped by the subsystem or pathway that their identifiers have in BiGG, VMH, KEGG or MetaCyc, so a group may be only a fragment of its pathway.
Identifiers like pit:PIN17_A1822 are KEGG genes, often of other species, which seem to stand in for this genome's matching genes.

1. 5-Formiminotetrahydrofolate:L-glutamate N-formiminotransferase (rxn01641_c), EC 2.1.2.5
   5-Formiminotetrahydrofolate + L-Glutamate <=> N-Formimino-L-glutamate + Tetrahydrofolate  (cytosol)
   Genes: pit:PIN17_A1822

2. 4-imidazolone-5-propanoate amidohydrolase (rxn01642_c), EC 3.5.2.7
   4-Imidazolone-5-propanoate + H2O => N-Formimino-L-glutamate  (cytosol)
   Genes: pit:PIN17_A1825

3. L-Histidine Ammonia-Lyase (Urocanate-Forming) (rxn00867_c), EC 4.3.1.3
   L-Histidine => Urocanate + NH3  (cytosol)
   Genes: pit:PIN17_A1824

4. 4,5-Dihydro-4-oxo-5-imidazolepropanoate hydro-lyase (rxn02085_c), EC 4.2.1.49
   4-Imidazolone-5-propanoate <=> H2O + Urocanate  (cytosol)
   Genes: pit:PIN17_A1823

5. Phosphoribosyl-Atp Pyrophosphatase (rxn19898_c), EC 3.6.1.31
   Phosphoribosyl-ATP + H2O => Phosphoribosyl-AMP + PPi + 2 H+  (cytosol)
   Genes: vff:VITFI_CDS0187

6. 1-(5-phospho-D-ribosyl)-AMP 1,6-hydrolase (rxn30697_c), EC 3.5.4.19
   H2O + Phosphoribosyl-AMP <=> phosphoribosylformiminoaicar-phosphate  (cytosol)
   Genes: vff:VITFI_CDS0187